EMBL GEMs Slackia piriformis YIT 12062: Threonine and Lysine Metabolism
Organism: Slackia piriformis YIT 12062
13 reactions and 10 genes.
The model file names no subsystems; reactions are grouped by the subsystem or pathway that their identifiers have in BiGG, VMH, KEGG or MetaCyc, so a group may be only a fragment of its pathway.

1. Aspartate kinase (ASPK), EC 2.7.2.4
   L-Aspartate + ATP <=> 4-Phospho-L-aspartate + ADP  (cytosol)
   Genes: HMPREF9451_RS02160 [WP_009138658_1]

2. Aspartate-semialdehyde dehydrogenase (ASAD), EC 1.2.1.11
   L-Aspartate 4-semialdehyde + NADP+ + Phosphate <=> 4-Phospho-L-aspartate + H+ + NADPH  (cytosol)
   Genes: HMPREF9451_RS02165 [WP_009138659_1]

3. L-allo-threonine dehydrogenase (ATHRDHr), EC 1.1.1.381
   L-Allo-threonine + NADP+ <=> L-2-Amino-3-oxobutanoate + H+ + NADPH  (cytosol)

4. Homoserine dehydrogenase (NADPH) (HSDy), EC 1.1.1.3
   L-Homoserine + NADP+ <=> L-Aspartate 4-semialdehyde + H+ + NADPH  (cytosol)
   Genes: HMPREF9451_RS00025 [WP_009138247_1]

5. Dihydrodipicolinate synthase (DHDPS)
   L-Aspartate 4-semialdehyde + Pyruvate => 2,3-Dihydrodipicolinate + H+ + 2 H2O  (cytosol)
   Genes: HMPREF9451_RS02040 [WP_009138634_1] or dapA [WP_009139784_1]

6. Dihydrodipicolinate reductase (NADPH) (DHDPRy), EC 1.3.1.26
   2,3-Dihydrodipicolinate + H+ + NADPH => NADP+ + 2,3,4,5-Tetrahydrodipicolinate  (cytosol)
   Genes: WP_083851909.1

7. Tetrahydrodipicolinate succinylase (THDPS), EC 2.3.1.117
   H2O + Succinyl-CoA + 2,3,4,5-Tetrahydrodipicolinate => CoA + N-Succinyl-2-L-amino-6-oxoheptanedioate  (cytosol)

8. Succinyldiaminopimelate transaminase (SDPTA), EC 2.6.1.17
   2-Oxoglutarate + N-Succinyl-LL-2,6-diaminoheptanedioate <=> L-Glutamate + N-Succinyl-2-L-amino-6-oxoheptanedioate  (cytosol)

9. Homoserine kinase (HSK), EC 2.7.1.39
   ATP + L-Homoserine => ADP + H+ + O-Phospho-L-homoserine  (cytosol)
   Genes: thrB [WP_009138656_1]

10. Threonine synthase (THRS), EC 4.2.3.1
   H2O + O-Phospho-L-homoserine => Phosphate + L-Threonine  (cytosol)
   Genes: thrC [WP_009138657_1]

11. Succinyl-diaminopimelate desuccinylase (SDPDS), EC 3.5.1.18
   H2O + N-Succinyl-LL-2,6-diaminoheptanedioate => LL-2,6-Diaminoheptanedioate + Succinate  (cytosol)
   Genes: HMPREF9451_RS07375 [WP_009139676_1]

12. Diaminopimelate epimerase (DAPE), EC 5.1.1.7
   LL-2,6-Diaminoheptanedioate <=> Meso-2,6-Diaminoheptanedioate  (cytosol)

13. Diaminopimelate decarboxylase (DAPDC), EC 4.1.1.20
   Meso-2,6-Diaminoheptanedioate + H+ => CO2 + L-Lysine  (cytosol)
   Genes: HMPREF9451_RS07950 [WP_009139785_1]